One subsystem of SGB_021 (petemeng/metagenomics-best-practices), a genome-scale metabolic model of an organism or community that the file does not name: 6 reactions and 5 genes.

1. ATP:L-aspartate 4-phosphotransferase, EC 2.7.2.4
   ATP + L-Aspartate ⇌ ADP + 4-Phospho-L-aspartate  (cytosol)
   Genes: SGB_021__k141_37908_3

2. L-Aspartate-4-semialdehyde:NADP+ oxidoreductase (phosphorylating), EC 1.2.1.11
   Phosphate + NADP + L-Aspartate4-semialdehyde ⇌ H+ + NADPH + 4-Phospho-L-aspartate  (cytosol)
   Genes: SGB_021__k141_33811_4

3. L-Aspartate-4-semialdehyde hydro-lyase (adding pyruvate and cyclizing), EC 4.3.3.7
   Pyruvate + L-Aspartate4-semialdehyde → H2O + H+ + (2S,4S)-4-Hydroxy-2,3,4,5-tetrahydrodipicolinate  (cytosol)
   Genes: SGB_021__k141_39661_6

4. 2,3,4,5-Tetrahydrodipicolinate:NAD+ oxidoreductase, EC 1.17.1.8
   H+ + NADH + (2S,4S)-4-Hydroxy-2,3,4,5-tetrahydrodipicolinate → H2O + NAD + tetrahydrodipicolinate  (cytosol)
   Genes: SGB_021__k141_27481_15

5. 2,3,4,5-Tetrahydrodipicolinate:NADP+ oxidoreductase, EC 1.17.1.8
   H+ + NADPH + (2S,4S)-4-Hydroxy-2,3,4,5-tetrahydrodipicolinate → H2O + NADP + tetrahydrodipicolinate  (cytosol)
   Genes: SGB_021__k141_27481_15

6. N-Succinyl-L-2,6-diaminoheptanedioate:2-oxoglutarate amino-transferase, EC 2.6.1.17
   2-Oxoglutarate + N-Succinyl-L-2,6-diaminopimelate ⇌ L-Glutamate + N-Succinyl-L-2-amino-6-oxopimelate  (cytosol)
   Genes: SGB_021__k141_53745_8

Subsystem: L-lysine biosynthesis I